A KEGG organism pathway
Organism: Bacteroides fragilis BOB25 (Prokaryotes > Bacteria > Bacteroidota > Bacteroides)
Genes are placed on KEGG's reference pathway by orthology. The organism may not use every step.

## Genes
  VU15_14395: choloylglycine hydrolase [K01442; EC 3.5.1.24]
  VU15_18620: choloylglycine hydrolase [K01442; EC 3.5.1.24]

This pathway is Secondary bile acid biosynthesis - Bacteroides fragilis BOB25.
KEGG pathway bfb00121
Class: Metabolism > Lipid metabolism
